Amino Sugar and Nucleotide Sugar Metabolism I (SMP0440818)

Organism: Weissella cibaria KACC 11862
Category: Metabolite Pathway / Metabolic
Propagated by homology from SMP0000905

Summary
The synthesis of amino sugars and nucleotide sugars starts with the phosphorylation of N-Acetylmuramic acid (MurNac) through its transport from the periplasmic space to the cytoplasm. Once in the cytoplasm, MurNac and water undergo a reversible reaction through a N-acetylmuramic acid 6-phosphate etherase, producing a D-lactic acid and N-Acetyl-D-Glucosamine 6-phosphate. This latter compound can also be introduced into the cytoplasm through a phosphorylating PTS permase in the inner membrane that allows for the transport of N-Acetyl-D-glucosamine from the periplasmic space. N-Acetyl-D-Glucosamine 6-phosphate can also be obtained from chitin dependent reactions. Chitin is hydrated through a bifunctional chitinase to produce chitobiose. This in turn gets hydrated by a beta-hexosaminidase to produce N-acetyl-D-glucosamine. The latter undergoes an atp dependent phosphorylation leading to the production of N-Acetyl-D-Glucosamine 6-phosphate. N-Acetyl-D-Glucosamine 6-phosphate is then be deacetylated in order to produce Glucosamine 6-phosphate through a N-acetylglucosamine-6-phosphate deacetylase. This compound can either be isomerized or deaminated into Beta-D-fructofuranose 6-phosphate through a glucosamine-fructose-6-phosphate aminotransferase and a glucosamine-6-phosphate deaminase respectively. Glucosamine 6-phosphate undergoes a reversible reaction to glucosamine 1 phosphate through a phosphoglucosamine mutase. This compound is then acetylated through a bifunctional protein glmU to produce a N-Acetyl glucosamine 1-phosphate. N-Acetyl glucosamine 1-phosphate enters the nucleotide sugar synthesis by reacting with UTP and hydrogen ion through a bifunctional protein glmU releasing pyrophosphate and a Uridine diphosphate-N-acetylglucosamine.This compound can either be isomerized into a UDP-N-acetyl-D-mannosamine or undergo a reaction with phosphoenolpyruvic acid through UDP-N-acetylglucosamine 1-carboxyvinyltransferase releasing a phosphate and a UDP-N-Acetyl-alpha-D-glucosamine-enolpyruvate. UDP-N-acetyl-D-mannosamine undergoes a NAD dependent dehydrogenation through a UDP-N-acetyl-D-mannosamine dehydrogenase, releasing NADH, a hydrogen ion and a UDP-N-Acetyl-alpha-D-mannosaminuronate, This compound is then used in the production of enterobacterial common antigens. UDP-N-Acetyl-alpha-D-glucosamine-enolpyruvate is reduced through a NADPH dependent UDP-N-acetylenolpyruvoylglucosamine reductase, releasing a NADP and a UDP-N-acetyl-alpha-D-muramate. The latter is also involved in the D-glutamine and D-glutamate metabolism.